Benzoate degradation in Francisella tularensis subsp. holarctica (strain OSU18)
Subsystem of Path2Models BMID000000141504, a genome-scale metabolic model of Francisella tularensis subsp. holarctica (strain OSU18). It holds 3 reactions and 6 genes.
The model assigns no subsystems; reactions are grouped by the KEGG pathway of their KEGG reaction, so a group may be only a fragment of its pathway. Arrows are two-way because the pipeline did not curate directions.

- CoA + 3-oxopimeloyl-CoA(5-) <-> acetyl-CoA(4-) + glutaryl-CoA(5-) in the intracellular. R05586 (EC 2.3.1.-), encoded by FTH_0452 or FTH_1625 or FTH_1774 or FTH_1838.
- CoA + 3-oxoadipyl-CoA(5-) <-> acetyl-CoA(4-) + succinyl-CoA(5-) in the intracellular. Succinyl-CoA:acetyl-CoA C-acyltransferase (EC 2.3.1.-, 2.3.1.16, 2.3.1.174), encoded by FTH_0583.
- H(+) + acetoacetyl-CoA(4-) + NADPH <-> (S)-3-hydroxybutanoyl-CoA(4-) + NADP(+) in the intracellular. (S)-3-Hydroxybutanoyl-CoA:NADP+ oxidoreductase (EC 1.1.1.157, 1.1.1.35), encoded by FTH_0584.

Genes: FTH_0452, FTH_1625, FTH_1774, FTH_1838, FTH_0583, FTH_0584